One subsystem of blankName (saracardoso/Metabolic_Models), a genome-scale metabolic model of Homo sapiens: 28 reactions and 10 genes.

reaction | equation | compartment | EC | gene rule | PMID
MAR02117 | H+ + NADPH + O2 + vitamin D3 → calcidiol + H2O + NADP+ | mitochondria | 1.14.13.- | CYP2E1 or CYP27A1 | 7937829 Closed in the default model.
MAR02130 | 23s,25-dihydroxyvitamin D3 + H2O + NADP+ ⇌ calcidiol + H+ + NADPH + O2 | mitochondria | 1.14.13.- | COQ6 or CYP2E1 or CYP4V2 | 11012668
MAR02138 | calcidiol + H+ + NADPH + O2 → (24R)-24,25-dihydroxycalciol + H2O + NADP+ | mitochondria | 1.14.13.126 | CYP24A1 | 12466393, 12485911 Closed in the default model.
MAR02140 | (24R)-24,25-dihydroxycalciol + H+ + NADH + O2 → calcitetrol + H2O + NAD+ | mitochondria | 1.14.13.126 | CYP24A1 | - Closed in the default model.
MAR02143 | calcitetrol + H+ + NADPH + O2 → 24-oxo-1alpha,25-dihydroxyvitamin D3 + 2 H2O + NADP+ | mitochondria | 1.14.13.- | COQ6 or CYP2E1 or CYP4V2 | -
MAR02145 | 24-oxo-1alpha,25-dihydroxyvitamin D3 + H+ + NADPH + O2 → 24-oxo-1alpha,23,25-trihydroxyvitamin D3 + H2O + NADP+ | mitochondria | 1.14.13.- | COQ6 or CYP2E1 or CYP4V2 | 11012668
MAR08006 | (24R)-24,25-dihydroxycalciol + H+ + NADPH + O2 → calcitetrol + H2O + NADP+ | mitochondria | - | - | - Closed in the default model.
RE1309M | (24R)-24,25-dihydroxycalciol + H+ + NADH + O2 → 23S,25,26-trihydroxyvitamin D3 + H2O + NAD+ | mitochondria | 3.4.24.16 | CYP24A1 | 11012668 Closed in the default model.
MAR02134 | 23S,25,26-trihydroxyvitamin D3 + O2 → 25-hydroxyvitamin D3-26,23-lactol + H2O2 | mitochondria | 1.14.13.- | COQ6 or CYP2E1 or CYP4V2 | 11012668
MAR02136 | 25-hydroxyvitamin D3-26,23-lactol + O2 → 25-hydroxyvitamin D3-26,23-lactone + H2O2 | mitochondria | 1.14.13.- | COQ6 or CYP2E1 or CYP4V2 | 11012668
MAR08008 | calcidiol + H+ + NADPH + O2 → calcitriol + H2O + NADP+ | mitochondria | - | LRP2 and CUBN and CYP27B1 and GC | - Closed in the default model.
MAR02132 | 23s,25-dihydroxyvitamin D3 + H+ + NADH + O2 → 23S,25,26-trihydroxyvitamin D3 + H2O + NAD+ | mitochondria | 1.14.13.- | COQ6 or CYP2E1 or CYP4V2 | 11012668
MAR07996 | H+ + NADPH + O2 + vitamin D2 → 25-hydroxyvitamin D2 + H2O + NADP+ | mitochondria | 1.14.13.15 | CYP27A1 | -
MAR07999 | 25-hydroxyvitamin D2 + H+ + NADPH + O2 → 24R,25-dihyoxyvitamin D2 + H2O + NADP+ | mitochondria | 1.14.13.126 | CYP24A1 | -
MAR08004 | 25-hydroxyvitamin D2 + H+ + NADPH + O2 → 1-alpha,25-dihydroxyvitamin D2 + H2O + NADP+ | mitochondria | - | LRP2 and CUBN and CYP27B1 and GC | - Closed in the default model.
MAR08011 | previtamin D3 → provitamin D3 | cytosol | - | - | - Closed in the default model.
MAR02114 | provitamin D3 → vitamin D3 | cytosol | - | - | -
MAR02115 | H+ + NADPH + O2 + vitamin D3 → calcidiol + H2O + NADP+ | cytosol | 1.14.13.159 | CYP2R1 | 15465040, 7937829 Closed in the default model.
MAR02118 | calcidiol + H+ + NADPH + O2 → calcitriol + H2O + NADP+ | cytosol | 1.14.13.13 | LRP2 and CUBN and CYP27B1 and GC | 11856765, 12855575 Closed in the default model.
MAR02129 | calcidiol + H+ + NADPH + O2 → 23s,25-dihydroxyvitamin D3 + H2O + NADP+ | cytosol | 1.14.13.- | COQ6 or CYP2E1 or CYP4V2 | 11012668
MAR02131 | 23s,25-dihydroxyvitamin D3 + H+ + NADH + O2 → 23S,25,26-trihydroxyvitamin D3 + H2O + NAD+ | cytosol | 1.14.13.- | COQ6 or CYP2E1 or CYP4V2 | 11012668
MAR02133 | 23S,25,26-trihydroxyvitamin D3 + O2 → 25-hydroxyvitamin D3-26,23-lactol + H2O2 | cytosol | 1.14.13.- | COQ6 or CYP2E1 or CYP4V2 | 11012668
MAR02135 | 25-hydroxyvitamin D3-26,23-lactol + O2 → 25-hydroxyvitamin D3-26,23-lactone + H2O2 | cytosol | 1.14.13.- | COQ6 or CYP2E1 or CYP4V2 | 11012668
MAR02137 | calcidiol + H+ + NADPH + O2 → (24R)-24,25-dihydroxycalciol + H2O + NADP+ | cytosol | 1.14.13.126 | CYP24A1 | 12466393, 12485911
MAR02139 | (24R)-24,25-dihydroxycalciol + H+ + NADH + O2 → calcitetrol + H2O + NAD+ | cytosol | 1.14.13.126 | CYP24A1 | -
MAR02142 | calcitetrol + H+ + NADPH + O2 → 24-oxo-1alpha,25-dihydroxyvitamin D3 + 2 H2O + NADP+ | cytosol | 1.14.13.- | COQ6 or CYP2E1 or CYP4V2 | -
MAR02144 | 24-oxo-1alpha,25-dihydroxyvitamin D3 + H+ + NADPH + O2 → 24-oxo-1alpha,23,25-trihydroxyvitamin D3 + H2O + NADP+ | cytosol | 1.14.13.- | COQ6 or CYP2E1 or CYP4V2 | 11012668
MAR08014 | previtamin D3 → vitamin D3 | cytosol | - | - | - Closed in the default model.

Subsystem: Vitamin D metabolism